AGORA2 Cutibacterium acnes 6609: genome-scale metabolic model of Cutibacterium acnes 6609 (version 2.01)
AGORA2 reconstructs the metabolism of human-associated microbes: drafts from KBase/ModelSEED refined with the DEMETER pipeline (Heinken et al. 2023, PMID 36658342).

The model has 2366 reactions, 2159 metabolites and 1119 genes. Metabolites by compartment: cytosol 1698, extracellular space 461.

Subsystems (reactions, genes):
- Exchange/demand reaction: 479, 113
- Transport, extracellular: 457, 113
- Drug metabolism: 171, 2
- Glycerophospholipid metabolism: 160, 64
- Fatty acid synthesis: 117, 11
- Nucleotide interconversion: 72, 45
- Cell wall biosynthesis: 52, 27
- Glycolysis/gluconeogenesis: 34, 51
- Xenobiotics metabolism: 34, 27
- Valine, leucine, and isoleucine metabolism: 32, 26
- Folate metabolism: 30, 30
- Vitamin B12 metabolism: 28, 29
- Arginine and proline metabolism: 27, 31
- Reactions with no subsystem: 23, 54
- Fructose and mannose metabolism: 21, 41
- Pyruvate metabolism: 21, 27
- Pentose phosphate pathway: 21, 30
- Citric acid cycle: 20, 22
- Ubiquinone and other terpenoid-quinone biosynthesis: 20, 10
- Histidine metabolism: 19, 25
- Pentose and glucuronate interconversions: 18, 25
- Peptide metabolism: 18, 4
- Terpenoid backbone biosynthesis: 18, 16
- Methionine and cysteine metabolism: 17, 21
- Aminosugar metabolism: 17, 25
- Starch and sucrose metabolism: 17, 26
- Flavonoid, isoflavonoid, and polyphenol metabolism: 17, 17
- Glycine, serine, alanine, and threonine metabolism: 17, 28
- NAD metabolism: 17, 22
- Pyrimidine catabolism: 16, 16
- Lysine metabolism: 14, 16
- Thiamine metabolism: 14, 22
- Miscellaneous: 14, 22
- Phenylalanine metabolism: 14, 19
- Purine catabolism: 13, 13
- Vitamin B2 metabolism: 13, 11
- Vitamin B6 metabolism: 12, 16
- Alanine and aspartate metabolism: 12, 14
- Propanoate metabolism: 11, 16
- Tyrosine metabolism: 11, 21
- Purine synthesis: 11, 11
- Sphingolipid metabolism: 11, 9
- CoA synthesis: 10, 11
- Tryptophan metabolism: 10, 13
- Pyrimidine synthesis: 10, 12
- Heme synthesis: 10, 11
- Inositol phosphate metabolism: 9, 15
- Urea cycle: 9, 11
- Biotin metabolism: 8, 6
- N-glycan degradation: 8, 10
- Galactose metabolism: 8, 15
- Glutamate metabolism: 8, 13
- Glyoxylate and dicarboxylate metabolism: 6, 5
- Beta-alanine metabolism: 6, 8
- Sulfur metabolism: 6, 9
- Glutathione metabolism: 5, 8
- Unassigned: 5, 15
- Fatty acid oxidation: 4, 5
- Nucleotide salvage pathway: 4, 7
- Others: 4, 14
- Phenylpropanoid biosynthesis: 4, 2
- Cholesterol metabolism: 4, 3
- Squalene and cholesterol synthesis: 4, 6
- Zeatin biosynthesis: 3, 3
- Nucleotide sugar metabolism: 3, 5
- Methane metabolism: 3, 2
- Isoquinoline alkaloid biosynthesis: 3, 3
- Aminobenzoate degradation: 2, 5
- Plant polysaccharide degradation: 2, 6
- Butanoate metabolism: 2, 1
- Atrazine degradation: 2, 2
- Oxidative phosphorylation: 2, 6
- Cyanoamino acid metabolism: 2, 5
- Benzoate degradation: 2, 2
- Nicotine degradation: 2, 2
- Bile acid metabolism: 2, 1
- tRNA Charging: 2, 3
- Lipopolysaccharide biosynthesis: 2, 3
- Tetrahydrobiopterin metabolism: 2, 2
- Xylene degradation: 2, 1
- Limonene and pinene degradation: 2, 2
- Vitamin A metabolism: 2, 8
- ROS detoxification: 2, 6
- Carbon fixation pathways in prokaryotes: 1, 1
- Ether lipid metabolism: 1, 1
- Stilbene, coumarine and lignin synthesis: 1, 2
- C5-branched dibasic acid metabolism: 1, 2
- Toluene degradation: 1, 1
- Steroid metabolism: 1, 2
- Alkaloid synthesis: 1, 1
- Geraniol degradation: 1, 2
- Glycosphingolipid metabolism: 1, 5
- N-glycan metabolism: 1, 0
- Ascorbate and aldarate metabolism: 1, 1
- Histone phosphorylation: 1, 2
- Primary amine metabolism: 1, 1
- O-glycan degradation: 1, 1
- Nitrogen metabolism: 1, 1
- Oxalate metabolism: 1, 2
- Carbon fixation in photosynthetic organisms: 1, 1
- Taurine and hypotaurine metabolism: 1, 2
- CoA catabolism: 1, 1
- Bile acid synthesis: 1, 7